Pathway: Biosynthesis of secondary metabolites - Dickeya ananatis (part 1 of 3)
KEGG pathway dad01110
Organism: Dickeya ananatis (Prokaryotes > Bacteria > Enterobacteria > Dickeya)
The steps and any description are KEGG's general ones. This genome's genes are matched to them by orthology.
Only part of this genome's gene assignments is listed here.
Class: Pathway map

Heme biosynthesis, plants and bacteria, glutamate => heme (module M00121, complete in this genome)
1. L-Glutamate <=> L-Glutamyl-tRNA(Glu). tRNA(Glu) + L-Glutamate + ATP <=> L-Glutamyl-tRNA(Glu) + Diphosphate + AMP (R05578, EC 6.1.1.17). Catalysed by glutamyl-tRNA synthetase: gltX (V6C41_02235).
2. L-Glutamyl-tRNA(Glu) <=> (S)-4-Amino-5-oxopentanoate. L-Glutamyl-tRNA(Glu) + NADPH + H+ <=> (S)-4-Amino-5-oxopentanoate + tRNA(Glu) + NADP+ (R04109, EC 1.2.1.70). Catalysed by glutamyl-tRNA reductase: hemA (V6C41_18810).
3. (S)-4-Amino-5-oxopentanoate <=> 5-Aminolevulinate. 5-Aminolevulinate <=> (S)-4-Amino-5-oxopentanoate (R02272, EC 5.4.3.8). Catalysed by glutamate-1-semialdehyde 2,1-aminomutase: hemL (V6C41_02320).
4. 5-Aminolevulinate <=> Porphobilinogen. 2 5-Aminolevulinate <=> Porphobilinogen + 2 H2O (R00036, EC 4.2.1.24). Catalysed by porphobilinogen synthase: hemB (V6C41_07990).
5. Porphobilinogen <=> Hydroxymethylbilane. 4 Porphobilinogen + H2O <=> Hydroxymethylbilane + 4 Ammonia (R00084, EC 2.5.1.61). Catalysed by hydroxymethylbilane synthase: hemC (V6C41_06525).
6. Hydroxymethylbilane <=> Uroporphyrinogen III. Hydroxymethylbilane <=> Uroporphyrinogen III + H2O (R03165, EC 4.2.1.75). Catalysed by uroporphyrinogen-III synthase: hemD (V6C41_06530).
7. Uroporphyrinogen III <=> Coproporphyrinogen III. Uroporphyrinogen III <=> Coproporphyrinogen III + 4 CO2 (R03197, EC 4.1.1.37). Catalysed by uroporphyrinogen decarboxylase: hemE (V6C41_09520).
8. Coproporphyrinogen III <=> Protoporphyrinogen IX. Coproporphyrinogen III + Oxygen <=> Protoporphyrinogen IX + 2 CO2 + 2 H2O (R03220, EC 1.3.3.3). Catalysed by coproporphyrinogen III oxidase: hemF (V6C41_12010). Alternatively: Coproporphyrinogen III + 2 S-Adenosyl-L-methionine <=> Protoporphyrinogen IX + 2 CO2 + 2 L-Methionine + 2 5'-Deoxyadenosine (R06895, EC 1.3.98.3). Catalysed by oxygen-independent coproporphyrinogen III oxidase: hemN (V6C41_07875).
9. Protoporphyrinogen IX <=> Protoporphyrin. Protoporphyrinogen IX + 3 Quinone <=> Protoporphyrin + 3 Hydroquinone (R09489, EC 1.3.5.3). Catalysed by menaquinone-dependent protoporphyrinogen oxidase: hemG (V6C41_07945).
10. Protoporphyrin <=> Heme. Protoporphyrin + Fe2+ <=> Heme + 2 H+ (R00310, EC 4.98.1.1). Catalysed by protoporphyrin/coproporphyrin ferrochelatase: hemH (V6C41_13575).

Valine/isoleucine biosynthesis, pyruvate => valine / 2-oxobutanoate => isoleucine (module M00019, complete in this genome)
1. Pyruvate <=> (S)-2-Acetolactate. (S)-2-Acetolactate + CO2 <=> 2 Pyruvate (R00226, EC 2.2.1.6). Catalysed by acetolactate synthase I/II/III large subunit: ilvI (V6C41_04700), ilvB (V6C41_04775), ilvG (V6C41_06755), alsS (V6C41_11445), V6C41_11600; acetolactate synthase I/III small subunit: ilvN (V6C41_04695), ilvN (V6C41_04780); acetolactate synthase II small subunit: ilvM (V6C41_06750).
2. (S)-2-Acetolactate <=> 3-Hydroxy-3-methyl-2-oxobutanoic acid (R05071, EC 1.1.1.86). Catalysed by ketol-acid reductoisomerase: ilvC (V6C41_06715).
3. 3-Hydroxy-3-methyl-2-oxobutanoic acid <=> (R)-2,3-Dihydroxy-3-methylbutanoate. (R)-2,3-Dihydroxy-3-methylbutanoate + NADP+ <=> 3-Hydroxy-3-methyl-2-oxobutanoic acid + NADPH + H+ (R04440, EC 1.1.1.86). Catalysed by ketol-acid reductoisomerase: ilvC.
- Alternative to steps 2-3: (S)-2-Acetolactate => (R)-2,3-Dihydroxy-3-methylbutanoate. (R)-2,3-Dihydroxy-3-methylbutanoate + NADP+ <=> (S)-2-Acetolactate + NADPH + H+ (R04439, EC 1.1.1.86). Catalysed by ketol-acid reductoisomerase: ilvC.
4. (R)-2,3-Dihydroxy-3-methylbutanoate <=> 3-Methyl-2-oxobutanoic acid. (R)-2,3-Dihydroxy-3-methylbutanoate <=> 3-Methyl-2-oxobutanoic acid + H2O (R04441, EC 4.2.1.9). Catalysed by dihydroxy-acid dehydratase: ilvD (V6C41_06740).
5. 3-Methyl-2-oxobutanoic acid <=> L-Valine. L-Valine + 2-Oxoglutarate <=> 3-Methyl-2-oxobutanoic acid + L-Glutamate (R01214, EC 2.6.1.42). Catalysed by branched-chain amino acid aminotransferase: ilvE (V6C41_06745), V6C41_15175, V6C41_19610.
6. New starting compound: 2-Oxobutanoate <=> (S)-2-Aceto-2-hydroxybutanoate. Pyruvate + 2-Oxobutanoate <=> (S)-2-Aceto-2-hydroxybutanoate + CO2 (R08648, EC 2.2.1.6). Catalysed by acetolactate synthase I/II/III large subunit: ilvI, ilvB, ilvG, alsS, V6C41_11600; acetolactate synthase I/III small subunit: ilvN; acetolactate synthase II small subunit: ilvM.
7. (S)-2-Aceto-2-hydroxybutanoate <=> (R)-3-Hydroxy-3-methyl-2-oxopentanoate (R05069, EC 1.1.1.86). Catalysed by ketol-acid reductoisomerase: ilvC.
8. (R)-3-Hydroxy-3-methyl-2-oxopentanoate <=> (R)-2,3-Dihydroxy-3-methylpentanoate. (R)-2,3-Dihydroxy-3-methylpentanoate + NADP+ <=> (R)-3-Hydroxy-3-methyl-2-oxopentanoate + NADPH + H+ (R05068, EC 1.1.1.86). Catalysed by ketol-acid reductoisomerase: ilvC.
9. (R)-2,3-Dihydroxy-3-methylpentanoate <=> (S)-3-Methyl-2-oxopentanoic acid. (R)-2,3-Dihydroxy-3-methylpentanoate <=> (S)-3-Methyl-2-oxopentanoic acid + H2O (R05070, EC 4.2.1.9). Catalysed by dihydroxy-acid dehydratase: ilvD.
10. (S)-3-Methyl-2-oxopentanoic acid <=> L-Isoleucine. L-Isoleucine + 2-Oxoglutarate <=> (S)-3-Methyl-2-oxopentanoic acid + L-Glutamate (R02199, EC 2.6.1.42). Catalysed by branched-chain amino acid aminotransferase: ilvE, V6C41_15175, V6C41_19610.

Histidine biosynthesis, PRPP => histidine (module M00026, complete in this genome)
1. 5-Phospho-alpha-D-ribose 1-diphosphate <=> 1-(5-Phospho-D-ribosyl)-ATP. 1-(5-Phospho-D-ribosyl)-ATP + Diphosphate <=> ATP + 5-Phospho-alpha-D-ribose 1-diphosphate (R01071, EC 2.4.2.17). Catalysed by ATP phosphoribosyltransferase: hisG (V6C41_17585).
2. 1-(5-Phospho-D-ribosyl)-ATP <=> Phosphoribosyl-AMP. 1-(5-Phospho-D-ribosyl)-ATP + H2O <=> Phosphoribosyl-AMP + Diphosphate (R04035, EC 3.6.1.31). Catalysed by phosphoribosyl-AMP cyclohydrolase / phosphoribosyl-ATP pyrophosphohydrolase: hisIE (V6C41_17550).
3. Phosphoribosyl-AMP <=> 5-(5-Phospho-D-ribosylaminoformimino)-1-(5-phosphoribosyl)-imidazole-4-carboxamide. Phosphoribosyl-AMP + H2O <=> 5-(5-Phospho-D-ribosylaminoformimino)-1-(5-phosphoribosyl)-imidazole-4-carboxamide (R04037, EC 3.5.4.19). Catalysed by phosphoribosyl-AMP cyclohydrolase / phosphoribosyl-ATP pyrophosphohydrolase: hisIE.
4. 5-(5-Phospho-D-ribosylaminoformimino)-1-(5-phosphoribosyl)-imidazole-4-carboxamide <=> N-(5'-Phospho-D-1'-ribulosylformimino)-5-amino-1-(5''-phospho-D-ribosyl)-4-imidazolecarboxamide (R04640, EC 5.3.1.16). Catalysed by phosphoribosylformimino-5-aminoimidazole carboxamide ribotide isomerase: hisA (V6C41_17560).
5. N-(5'-Phospho-D-1'-ribulosylformimino)-5-amino-1-(5''-phospho-D-ribosyl)-4-imidazolecarboxamide <=> D-erythro-1-(Imidazol-4-yl)glycerol 3-phosphate. N-(5'-Phospho-D-1'-ribulosylformimino)-5-amino-1-(5''-phospho-D-ribosyl)-4-imidazolecarboxamide + L-Glutamine <=> D-erythro-1-(Imidazol-4-yl)glycerol 3-phosphate + 1-(5'-Phosphoribosyl)-5-amino-4-imidazolecarboxamide + L-Glutamate (R04558, EC 4.3.2.10). Catalysed by imidazole glycerol-phosphate synthase subunit HisF: hisF (V6C41_17555); imidazole glycerol-phosphate synthase subunit HisH: hisH (V6C41_17565).
6. D-erythro-1-(Imidazol-4-yl)glycerol 3-phosphate <=> 3-(Imidazol-4-yl)-2-oxopropyl phosphate. D-erythro-1-(Imidazol-4-yl)glycerol 3-phosphate <=> 3-(Imidazol-4-yl)-2-oxopropyl phosphate + H2O (R03457, EC 4.2.1.19). Catalysed by imidazoleglycerol-phosphate dehydratase / histidinol-phosphatase: hisB (V6C41_17570).
7. 3-(Imidazol-4-yl)-2-oxopropyl phosphate <=> L-Histidinol phosphate. L-Histidinol phosphate + 2-Oxoglutarate <=> 3-(Imidazol-4-yl)-2-oxopropyl phosphate + L-Glutamate (R03243, EC 2.6.1.9). Catalysed by histidinol-phosphate aminotransferase: V6C41_03560, hisC (V6C41_17575).
8. L-Histidinol phosphate <=> L-Histidinol. L-Histidinol phosphate + H2O <=> L-Histidinol + Orthophosphate (R03013, EC 3.1.3.15). Catalysed by imidazoleglycerol-phosphate dehydratase / histidinol-phosphatase: hisB; histidinol-phosphatase: V6C41_13135.
9. L-Histidinol <=> L-Histidinal. L-Histidinol + NAD+ <=> L-Histidinal + NADH + H+ (R03012, EC 1.1.1.23). Catalysed by histidinol dehydrogenase: hisD (V6C41_17580).
10. L-Histidinal <=> L-Histidine. L-Histidinal + H2O + NAD+ <=> L-Histidine + NADH + H+ (R01163, EC 1.1.1.23). Catalysed by histidinol dehydrogenase: hisD.

Riboflavin biosynthesis, plants and bacteria, GTP => riboflavin/FMN/FAD (module M00125, complete in this genome)
1. GTP <=> 2,5-Diamino-6-(5-phospho-D-ribosylamino)pyrimidin-4(3H)-one. GTP + 4 H2O <=> Formate + 2,5-Diamino-6-(5-phospho-D-ribosylamino)pyrimidin-4(3H)-one + 2 Orthophosphate (R00425, EC 3.5.4.25). Catalysed by GTP cyclohydrolase II: ribA (V6C41_20515).
2. 2,5-Diamino-6-(5-phospho-D-ribosylamino)pyrimidin-4(3H)-one <=> 5-Amino-6-(5'-phosphoribosylamino)uracil. 2,5-Diamino-6-(5-phospho-D-ribosylamino)pyrimidin-4(3H)-one + H2O <=> 5-Amino-6-(5'-phosphoribosylamino)uracil + Ammonia (R03459, EC 3.5.4.26). Catalysed by diaminohydroxyphosphoribosylaminopyrimidine deaminase / 5-amino-6-(5-phosphoribosylamino)uracil reductase: ribD (V6C41_13290).
3. 5-Amino-6-(5'-phosphoribosylamino)uracil <=> 5-Amino-6-(5'-phospho-D-ribitylamino)uracil. 5-Amino-6-(5'-phospho-D-ribitylamino)uracil + NADP+ <=> 5-Amino-6-(5'-phosphoribosylamino)uracil + NADPH + H+ (R03458, EC 1.1.1.193). Catalysed by diaminohydroxyphosphoribosylaminopyrimidine deaminase / 5-amino-6-(5-phosphoribosylamino)uracil reductase: ribD.
4. 5-Amino-6-(5'-phospho-D-ribitylamino)uracil <=> 5-Amino-6-(1-D-ribitylamino)uracil. 5-Amino-6-(5'-phospho-D-ribitylamino)uracil + H2O <=> 5-Amino-6-(1-D-ribitylamino)uracil + Orthophosphate (R07280, EC 3.1.3.104). Catalysed by FMN hydrolase / 5-amino-6-(5-phospho-D-ribitylamino)uracil phosphatase: yigB (V6C41_06490).
5. New starting compound: D-Ribulose 5-phosphate <=> L-3,4-Dihydroxybutan-2-one 4-phosphate. D-Ribulose 5-phosphate <=> L-3,4-Dihydroxybutan-2-one 4-phosphate + Formate (R07281, EC 4.1.99.12). Catalysed by 3,4-dihydroxy 2-butanone 4-phosphate synthase: ribB (V6C41_12210).
6. 5-Amino-6-(1-D-ribitylamino)uracil + L-3,4-Dihydroxybutan-2-one 4-phosphate <=> 6,7-Dimethyl-8-(D-ribityl)lumazine. 5-Amino-6-(1-D-ribitylamino)uracil + L-3,4-Dihydroxybutan-2-one 4-phosphate <=> 6,7-Dimethyl-8-(D-ribityl)lumazine + 2 H2O + Orthophosphate (R04457, EC 2.5.1.78). Catalysed by 6,7-dimethyl-8-ribityllumazine synthase: ribE (V6C41_13295).
7. 6,7-Dimethyl-8-(D-ribityl)lumazine <=> Riboflavin. 2 6,7-Dimethyl-8-(D-ribityl)lumazine <=> Riboflavin + 5-Amino-6-(1-D-ribitylamino)uracil (R00066, EC 2.5.1.9). Catalysed by riboflavin synthase: V6C41_20605.
8. Riboflavin <=> FMN. ATP + Riboflavin <=> ADP + FMN (R00549, EC 2.7.1.26). Catalysed by riboflavin kinase / FMN adenylyltransferase: ribF (V6C41_04925).
9. FMN <=> FAD. ATP + FMN <=> Diphosphate + FAD (R00161, EC 2.7.7.2). Catalysed by riboflavin kinase / FMN adenylyltransferase: ribF.

Menaquinone biosynthesis, chorismate (+ polyprenyl-PP) => menaquinol (module M00116, complete in this genome)
1. Chorismate <=> Isochorismate (R01717, EC 5.4.4.2). Catalysed by isochorismate synthase: V6C41_00960; menaquinone-specific isochorismate synthase: menF (V6C41_13675).
2. Isochorismate <=> 2-Succinyl-5-enolpyruvyl-6-hydroxy-3-cyclohexene-1-carboxylate. Isochorismate + 2-Oxoglutarate <=> 2-Succinyl-5-enolpyruvyl-6-hydroxy-3-cyclohexene-1-carboxylate + CO2 (R08165, EC 2.2.1.9). Catalysed by 2-succinyl-5-enolpyruvyl-6-hydroxy-3-cyclohexene-1-carboxylate synthase: menD (V6C41_13680).
3. 2-Succinyl-5-enolpyruvyl-6-hydroxy-3-cyclohexene-1-carboxylate <=> (1R,6R)-6-Hydroxy-2-succinylcyclohexa-2,4-diene-1-carboxylate. 2-Succinyl-5-enolpyruvyl-6-hydroxy-3-cyclohexene-1-carboxylate <=> (1R,6R)-6-Hydroxy-2-succinylcyclohexa-2,4-diene-1-carboxylate + Pyruvate (R08166, EC 4.2.99.20). Catalysed by 2-succinyl-6-hydroxy-2,4-cyclohexadiene-1-carboxylate synthase: menH (V6C41_13685).
4. (1R,6R)-6-Hydroxy-2-succinylcyclohexa-2,4-diene-1-carboxylate <=> 2-Succinylbenzoate. 2-Succinylbenzoate + H2O <=> (1R,6R)-6-Hydroxy-2-succinylcyclohexa-2,4-diene-1-carboxylate (R04031, EC 4.2.1.113). Catalysed by o-succinylbenzoate synthase: menC (V6C41_13695).
5. 2-Succinylbenzoate <=> 2-Succinylbenzoyl-CoA. ATP + 2-Succinylbenzoate + CoA <=> AMP + Diphosphate + 2-Succinylbenzoyl-CoA (R04030, EC 6.2.1.26). Catalysed by o-succinylbenzoate---CoA ligase: menE (V6C41_13700).
6. 2-Succinylbenzoyl-CoA <=> 1,4-Dihydroxy-2-naphthoyl-CoA. 2-Succinylbenzoyl-CoA <=> 1,4-Dihydroxy-2-naphthoyl-CoA + H2O (R07263, EC 4.1.3.36). Catalysed by naphthoate synthase: menB (V6C41_13690).
7. 1,4-Dihydroxy-2-naphthoyl-CoA <=> 1,4-Dihydroxy-2-naphthoate. 1,4-Dihydroxy-2-naphthoyl-CoA + H2O <=> 1,4-Dihydroxy-2-naphthoate + CoA (R07262, EC 3.1.2.28). Catalysed by 1,4-dihydroxy-2-naphthoyl-CoA hydrolase: V6C41_00980, V6C41_20670.
8. 1,4-Dihydroxy-2-naphthoate + all-trans-Polyprenyl diphosphate <=> Demethylmenaquinol. all-trans-Polyprenyl diphosphate + 1,4-Dihydroxy-2-naphthoate <=> Demethylmenaquinol + Diphosphate + CO2 (R10757, EC 2.5.1.74). Catalysed by 1,4-dihydroxy-2-naphthoate polyprenyltransferase: V6C41_06905.
9. Demethylmenaquinol <=> Menaquinol. Demethylmenaquinol + S-Adenosyl-L-methionine <=> Menaquinol + S-Adenosyl-L-homocysteine (R09736, EC 2.1.1.163). Catalysed by demethylmenaquinone methyltransferase / 2-methoxy-6-polyprenyl-1,4-benzoquinol methylase: ubiE (V6C41_08025).

Siroheme biosynthesis, glutamyl-tRNA => siroheme (module M00846, complete in this genome)
1. L-Glutamyl-tRNA(Glu) <=> (S)-4-Amino-5-oxopentanoate. Reaction R04109 (hemA), as in step 2 of module M00121.
2. (S)-4-Amino-5-oxopentanoate <=> 5-Aminolevulinate. Reaction R02272 (hemL), as in step 3 of module M00121.
3. 5-Aminolevulinate <=> Porphobilinogen. Reaction R00036 (hemB), as in step 4 of module M00121.
4. Porphobilinogen <=> Hydroxymethylbilane. Reaction R00084 (hemC), as in step 5 of module M00121.
5. Hydroxymethylbilane <=> Uroporphyrinogen III. Reaction R03165 (hemD), as in step 6 of module M00121.
6. Uroporphyrinogen III <=> Precorrin 2. 2 S-Adenosyl-L-methionine + Uroporphyrinogen III <=> 2 S-Adenosyl-L-homocysteine + Precorrin 2 (R03194, EC 2.1.1.107). Catalysed by uroporphyrin-III C-methyltransferase / precorrin-2 dehydrogenase / sirohydrochlorin ferrochelatase: cysG (V6C41_03340); uroporphyrin-III C-methyltransferase: cobA (V6C41_00365); uroporphyrin-III C-methyltransferase: hemX (V6C41_06535).
7. Precorrin 2 <=> Sirohydrochlorin. Precorrin 2 + NAD+ <=> Sirohydrochlorin + NADH + H+ (R03947, EC 1.3.1.76). Catalysed by uroporphyrin-III C-methyltransferase / precorrin-2 dehydrogenase / sirohydrochlorin ferrochelatase: cysG.
8. Sirohydrochlorin <=> Siroheme. Siroheme + 2 H+ <=> Fe2+ + Sirohydrochlorin (R02864, EC 4.99.1.4). Catalysed by uroporphyrin-III C-methyltransferase / precorrin-2 dehydrogenase / sirohydrochlorin ferrochelatase: cysG.

Shikimate pathway, phosphoenolpyruvate + erythrose-4P => chorismate (module M00022, complete in this genome)
1. Phosphoenolpyruvate + D-Erythrose 4-phosphate <=> 2-Dehydro-3-deoxy-D-arabino-heptonate 7-phosphate. Phosphoenolpyruvate + D-Erythrose 4-phosphate + H2O <=> 2-Dehydro-3-deoxy-D-arabino-heptonate 7-phosphate + Orthophosphate (R01826, EC 2.5.1.54). Catalysed by 3-deoxy-7-phosphoheptulonate synthase: V6C41_02540, aroG (V6C41_14315), V6C41_20700.
2. 2-Dehydro-3-deoxy-D-arabino-heptonate 7-phosphate <=> 3-Dehydroquinate. 2-Dehydro-3-deoxy-D-arabino-heptonate 7-phosphate <=> 3-Dehydroquinate + Orthophosphate (R03083, EC 4.2.3.4). Catalysed by 3-dehydroquinate synthase: aroB (V6C41_06160).
3. 3-Dehydroquinate <=> 3-Dehydroshikimate. 3-Dehydroquinate <=> 3-Dehydroshikimate + H2O (R03084, EC 4.2.1.10). Catalysed by 3-dehydroquinate dehydratase I: aroD (V6C41_12070); 3-dehydroquinate dehydratase II: aroQ (V6C41_09685).
4. 3-Dehydroshikimate <=> Shikimate. Shikimate + NADP+ <=> 3-Dehydroshikimate + NADPH + H+ (R02413, EC 1.1.1.25, 1.1.1.282). Catalysed by shikimate dehydrogenase: aroE (V6C41_05665); quinate/shikimate dehydrogenase: ydiB (V6C41_12065).
5. Shikimate <=> Shikimate 3-phosphate. ATP + Shikimate <=> ADP + Shikimate 3-phosphate (R02412, EC 2.7.1.71). Catalysed by shikimate kinase: aroK (V6C41_06165), aroL (V6C41_13155).
6. Shikimate 3-phosphate <=> 5-O-(1-Carboxyvinyl)-3-phosphoshikimate. Phosphoenolpyruvate + Shikimate 3-phosphate <=> Orthophosphate + 5-O-(1-Carboxyvinyl)-3-phosphoshikimate (R03460, EC 2.5.1.19). Catalysed by 3-phosphoshikimate 1-carboxyvinyltransferase: aroA (V6C41_17525).
7. 5-O-(1-Carboxyvinyl)-3-phosphoshikimate <=> Chorismate. 5-O-(1-Carboxyvinyl)-3-phosphoshikimate <=> Chorismate + Orthophosphate (R01714, EC 4.2.3.5). Catalysed by chorismate synthase: aroC (V6C41_00845).

Glyoxylate cycle (module M00012, complete in this genome)
1. Acetyl-CoA + Oxaloacetate <=> Citrate. Citrate + CoA <=> Acetyl-CoA + H2O + Oxaloacetate (R00351, EC 2.3.3.1). Catalysed by citrate synthase: V6C41_14190.
2. Citrate <=> cis-Aconitate. Citrate <=> cis-Aconitate + H2O (R01325, EC 4.2.1.3). Catalysed by aconitate hydratase 2 / 2-methylisocitrate dehydratase: acnB (V6C41_04490), V6C41_16115.
3. cis-Aconitate <=> Isocitrate. Isocitrate <=> cis-Aconitate + H2O (R01900, EC 4.2.1.3). Catalysed by aconitate hydratase 2 / 2-methylisocitrate dehydratase: acnB, V6C41_16115.
4. Isocitrate <=> Glyoxylate. Isocitrate <=> Succinate + Glyoxylate (R00479, EC 4.1.3.1). Catalysed by isocitrate/methylisocitrate lyase: aceA (V6C41_05620).
5. Acetyl-CoA + Glyoxylate <=> (S)-Malate. (S)-Malate + CoA <=> Acetyl-CoA + H2O + Glyoxylate (R00472, EC 2.3.3.9). Catalysed by malate synthase: aceB (V6C41_05625).
6. (S)-Malate <=> Oxaloacetate. (S)-Malate + NAD+ <=> Oxaloacetate + NADH + H+ (R00342, EC 1.1.1.37). Catalysed by malate dehydrogenase: mdh (V6C41_11200).

Threonine biosynthesis, aspartate => homoserine => threonine (module M00018, complete in this genome)
1. L-Aspartate <=> 4-Phospho-L-aspartate. ATP + L-Aspartate <=> ADP + 4-Phospho-L-aspartate (R00480, EC 2.7.2.4). Catalysed by aspartate kinase: lysC (V6C41_05590); bifunctional aspartokinase / homoserine dehydrogenase 1: thrA (V6C41_04995); bifunctional aspartokinase / homoserine dehydrogenase 2: V6C41_06860.
2. 4-Phospho-L-aspartate <=> L-Aspartate 4-semialdehyde. L-Aspartate 4-semialdehyde + Orthophosphate + NADP+ <=> 4-Phospho-L-aspartate + NADPH + H+ (R02291, EC 1.2.1.11). Catalysed by aspartate-semialdehyde dehydrogenase: asd (V6C41_06370).
3. L-Aspartate 4-semialdehyde <=> L-Homoserine. L-Homoserine + NAD+ <=> L-Aspartate 4-semialdehyde + NADH + H+ (R01773, EC 1.1.1.3). Catalysed by bifunctional aspartokinase / homoserine dehydrogenase 1: thrA; bifunctional aspartokinase / homoserine dehydrogenase 2: V6C41_06860. Alternatively: L-Homoserine + NADP+ <=> L-Aspartate 4-semialdehyde + NADPH + H+ (R01775, EC 1.1.1.3). Catalysed by bifunctional aspartokinase / homoserine dehydrogenase 1: thrA; bifunctional aspartokinase / homoserine dehydrogenase 2: V6C41_06860.
4. L-Homoserine <=> O-Phospho-L-homoserine. ATP + L-Homoserine <=> ADP + O-Phospho-L-homoserine (R01771, EC 2.7.1.39). Catalysed by homoserine kinase: thrB (V6C41_04990).
5. O-Phospho-L-homoserine <=> L-Threonine. O-Phospho-L-homoserine + H2O <=> L-Threonine + Orthophosphate (R01466, EC 4.2.3.1). Catalysed by threonine synthase: thrC (V6C41_04985).

Pantothenate biosynthesis, valine/L-aspartate => pantothenate (module M00119, complete in this genome)
1. L-Valine <=> 3-Methyl-2-oxobutanoic acid. Reaction R01214 (ilvE, V6C41_15175, V6C41_19610), as in step 5 of module M00019.
2. 3-Methyl-2-oxobutanoic acid <=> 2-Dehydropantoate. 5,10-Methylenetetrahydrofolate + 3-Methyl-2-oxobutanoic acid + H2O <=> Tetrahydrofolate + 2-Dehydropantoate (R01226, EC 2.1.2.11). Catalysed by 3-methyl-2-oxobutanoate hydroxymethyltransferase: panB (V6C41_02365).
3. 2-Dehydropantoate <=> (R)-Pantoate. (R)-Pantoate + NADP+ <=> 2-Dehydropantoate + NADPH + H+ (R02472, EC 1.1.1.169). Catalysed by 2-dehydropantoate 2-reductase: V6C41_12965, panE (V6C41_13340).
4. New starting compound: L-Aspartate <=> beta-Alanine. L-Aspartate <=> beta-Alanine + CO2 (R00489, EC 4.1.1.11). Catalysed by aspartate 1-decarboxylase: panD (V6C41_02375).
5. (R)-Pantoate + beta-Alanine <=> Pantothenate. ATP + (R)-Pantoate + beta-Alanine <=> AMP + Diphosphate + Pantothenate (R02473, EC 6.3.2.1). Catalysed by pantoate--beta-alanine ligase: panC (V6C41_02370).

dTDP-L-Rha biosynthesis, Glc-1P => dTDP-L-Rha (module M00793, complete in this genome)
1. D-Glucose 1-phosphate <=> dTDP-glucose. dTTP + D-Glucose 1-phosphate <=> Diphosphate + dTDP-glucose (R02328, EC 2.7.7.24). Catalysed by glucose-1-phosphate thymidylyltransferase: rfbA (V6C41_11545), rfbA (V6C41_14500).
2. dTDP-glucose <=> dTDP-4-oxo-6-deoxy-D-glucose. dTDP-glucose <=> dTDP-4-oxo-6-deoxy-D-glucose + H2O (R06513, EC 4.2.1.46). Catalysed by dTDP-glucose 4,6-dehydratase: rfbB (V6C41_11540), rffG (V6C41_14495).
3. dTDP-4-oxo-6-deoxy-D-glucose <=> dTDP-4-dehydro-beta-L-rhamnose (R06514, EC 5.1.3.13). Catalysed by dTDP-4-dehydrorhamnose 3,5-epimerase: rfbC (V6C41_14505).
4. dTDP-4-dehydro-beta-L-rhamnose <=> dTDP-L-rhamnose. dTDP-L-rhamnose + NADP+ <=> dTDP-4-dehydro-beta-L-rhamnose + NADPH + H+ (R02777, EC 1.1.1.133). Catalysed by dTDP-4-dehydrorhamnose reductase: rfbD (V6C41_14510).

Phenylalanine biosynthesis, chorismate => phenylpyruvate => phenylalanine (module M00024, complete in this genome)
1. Chorismate <=> Prephenate (R01715, EC 5.4.99.5). Catalysed by chorismate mutase: V6C41_10555; chorismate mutase / prephenate dehydratase: pheA (V6C41_02530).
2. Prephenate <=> Phenylpyruvate. Prephenate <=> Phenylpyruvate + H2O + CO2 (R01373, EC 4.2.1.51, 4.2.1.91). Catalysed by cyclohexadienyl dehydratase: V6C41_04205; chorismate mutase / prephenate dehydratase: pheA.
3. Phenylpyruvate <=> L-Phenylalanine. L-Phenylalanine + 2-Oxoglutarate <=> Phenylpyruvate + L-Glutamate (R00694, EC 2.6.1.1, 2.6.1.57, 2.6.1.9). Catalysed by aspartate aminotransferase: V6C41_20815; histidinol-phosphate aminotransferase: V6C41_03560, hisC; aromatic-amino-acid transaminase: V6C41_04225.

Cysteine biosynthesis, serine => cysteine (module M00021, complete in this genome)
1. L-Serine <=> O-Acetyl-L-serine. L-Serine + Acetyl-CoA <=> O-Acetyl-L-serine + CoA (R00586, EC 2.3.1.30). Catalysed by serine O-acetyltransferase: cysE (V6C41_08095).
2. O-Acetyl-L-serine + Hydrogen sulfide <=> L-Cysteine. O-Acetyl-L-serine + Hydrogen sulfide <=> L-Cysteine + Acetate (R00897, EC 2.5.1.47). Catalysed by cysteine synthase: cysK (V6C41_12185).

Ubiquinone biosynthesis, prokaryotes, chorismate (+ polyprenyl-PP) => ubiquinol (module M00117, partly present)
1. Chorismate <=> 4-Hydroxybenzoate. Reaction R01302.
2. 4-Hydroxybenzoate + all-trans-Polyprenyl diphosphate <=> 4-Hydroxy-3-polyprenylbenzoate. all-trans-Polyprenyl diphosphate + 4-Hydroxybenzoate <=> 4-Hydroxy-3-polyprenylbenzoate + Diphosphate (R05000, EC 2.5.1.39). Catalysed by 4-hydroxybenzoate polyprenyltransferase: ubiA (V6C41_10975).
3. 4-Hydroxy-3-polyprenylbenzoate <=> 2-Polyprenylphenol. 2-Polyprenylphenol + CO2 <=> 4-Hydroxy-3-polyprenylbenzoate (R04985, EC 4.1.1.98). Catalysed by 4-hydroxy-3-polyprenylbenzoate decarboxylase: ubiD (V6C41_07980).
4. 2-Polyprenylphenol <=> 2-Polyprenyl-6-hydroxyphenol. 2-Polyprenylphenol + NADPH + H+ + Oxygen <=> 2-Polyprenyl-6-hydroxyphenol + NADP+ + H2O (R08768, EC 1.14.13.240). Catalysed by 2-polyprenylphenol 6-hydroxylase: ubiI (V6C41_10675).
5. 2-Polyprenyl-6-hydroxyphenol <=> 2-Polyprenyl-6-methoxyphenol. 2-Polyprenyl-6-hydroxyphenol + S-Adenosyl-L-methionine <=> 2-Polyprenyl-6-methoxyphenol + S-Adenosyl-L-homocysteine (R08769, EC 2.1.1.222). Catalysed by 2-polyprenyl-6-hydroxyphenyl methylase / 3-demethylubiquinone-9 3-methyltransferase: ubiG (V6C41_13645).
6. 2-Polyprenyl-6-methoxyphenol <=> 2-Methoxy-6-all-trans-polyprenyl-1,4-benzoquinol. 2-Polyprenyl-6-methoxyphenol + Oxygen <=> 2-Methoxy-6-all-trans-polyprenyl-1,4-benzoquinol + H2O (R12658, EC 1.14.13.-). Catalysed by 2-octaprenyl-6-methoxyphenol hydroxylase: ubiH (V6C41_10680).
7. 2-Methoxy-6-all-trans-polyprenyl-1,4-benzoquinol <=> 5-Methoxy-2-methyl-3-(all-trans-polyprenyl)benzene-1,4-diol. S-Adenosyl-L-methionine + 2-Methoxy-6-all-trans-polyprenyl-1,4-benzoquinol <=> S-Adenosyl-L-homocysteine + 5-Methoxy-2-methyl-3-(all-trans-polyprenyl)benzene-1,4-diol (R09737, EC 2.1.1.201). Catalysed by demethylmenaquinone methyltransferase / 2-methoxy-6-polyprenyl-1,4-benzoquinol methylase: ubiE.
8. 5-Methoxy-2-methyl-3-(all-trans-polyprenyl)benzene-1,4-diol <=> 3-Demethylubiquinol. 5-Methoxy-2-methyl-3-(all-trans-polyprenyl)benzene-1,4-diol + Reduced acceptor + Oxygen <=> 3-Demethylubiquinol + Acceptor + H2O (R12067, EC 1.14.99.60). Catalysed by 3-demethoxyubiquinol 3-hydroxylase: ubiF (V6C41_14015).
9. 3-Demethylubiquinol <=> Ubiquinol. S-Adenosyl-L-methionine + 3-Demethylubiquinol <=> S-Adenosyl-L-homocysteine + Ubiquinol (R12657, EC 2.1.1.64). Catalysed by 2-polyprenyl-6-hydroxyphenyl methylase / 3-demethylubiquinone-9 3-methyltransferase: ubiG.

Lysine biosynthesis, DAP aminotransferase pathway, aspartate => lysine (module M00527, partly present)
1. L-Aspartate <=> 4-Phospho-L-aspartate. Reaction R00480 (lysC, thrA, V6C41_06860), as in step 1 of module M00018.
2. 4-Phospho-L-aspartate <=> L-Aspartate 4-semialdehyde. Reaction R02291 (asd), as in step 2 of module M00018.
3. L-Aspartate 4-semialdehyde <=> (2S,4S)-4-Hydroxy-2,3,4,5-tetrahydrodipicolinate. L-Aspartate 4-semialdehyde + Pyruvate <=> (2S,4S)-4-Hydroxy-2,3,4,5-tetrahydrodipicolinate + H2O (R10147, EC 4.3.3.7). Catalysed by 4-hydroxy-tetrahydrodipicolinate synthase: V6C41_03630, V6C41_04455, V6C41_06305, V6C41_07610, dapA (V6C41_13830), V6C41_16250, V6C41_19615.
4. (2S,4S)-4-Hydroxy-2,3,4,5-tetrahydrodipicolinate <=> 2,3,4,5-Tetrahydrodipicolinate. 2,3,4,5-Tetrahydrodipicolinate + NAD+ + H2O <=> (2S,4S)-4-Hydroxy-2,3,4,5-tetrahydrodipicolinate + NADH + H+ (R04198, EC 1.17.1.8). Catalysed by 4-hydroxy-tetrahydrodipicolinate reductase: dapB (V6C41_04895). Alternatively: 2,3,4,5-Tetrahydrodipicolinate + NADP+ + H2O <=> (2S,4S)-4-Hydroxy-2,3,4,5-tetrahydrodipicolinate + NADPH + H+ (R04199, EC 1.17.1.8). Catalysed by 4-hydroxy-tetrahydrodipicolinate reductase: dapB.
5. 2,3,4,5-Tetrahydrodipicolinate <=> LL-2,6-Diaminoheptanedioate. Reaction R07613.
6. LL-2,6-Diaminoheptanedioate <=> meso-2,6-Diaminoheptanedioate (R02735, EC 5.1.1.7). Catalysed by diaminopimelate epimerase: dapF (V6C41_06505).
7. meso-2,6-Diaminoheptanedioate <=> L-Lysine. meso-2,6-Diaminoheptanedioate <=> L-Lysine + CO2 (R00451, EC 4.1.1.20). Catalysed by diaminopimelate decarboxylase: V6C41_08390.

C5 isoprenoid biosynthesis, non-mevalonate pathway (module M00096, partly present)
1. D-Glyceraldehyde 3-phosphate + Pyruvate <=> 1-Deoxy-D-xylulose 5-phosphate. Pyruvate + D-Glyceraldehyde 3-phosphate <=> 1-Deoxy-D-xylulose 5-phosphate + CO2 (R05636, EC 2.2.1.7). Catalysed by 1-deoxy-D-xylulose-5-phosphate synthase: dxs (V6C41_13315).
2. 1-Deoxy-D-xylulose 5-phosphate <=> 2-C-Methyl-D-erythritol 4-phosphate. 2-C-Methyl-D-erythritol 4-phosphate + NADP+ <=> 1-Deoxy-D-xylulose 5-phosphate + NADPH + H+ (R05688, EC 1.1.1.267). Catalysed by 1-deoxy-D-xylulose-5-phosphate reductoisomerase: ispC (V6C41_12855).
3. 2-C-Methyl-D-erythritol 4-phosphate <=> 4-(Cytidine 5'-diphospho)-2-C-methyl-D-erythritol. 2-C-Methyl-D-erythritol 4-phosphate + CTP <=> 4-(Cytidine 5'-diphospho)-2-C-methyl-D-erythritol + Diphosphate (R05633, EC 2.7.7.60). Catalysed by 2-C-methyl-D-erythritol 4-phosphate cytidylyltransferase: ispD (V6C41_03310).
4. 4-(Cytidine 5'-diphospho)-2-C-methyl-D-erythritol <=> 2-Phospho-4-(cytidine 5'-diphospho)-2-C-methyl-D-erythritol. Reaction R05634.
